One subsystem of Diaphorobacter-nitroreducens (paromita98/RECONSTRUCTION-OF-GENOME-SCALE-METABOLIC-MODEL), a genome-scale metabolic model of Diaphorobacter nitroreducens: 8 reactions and 3 genes.

reaction | equation | compartment | EC | gene rule | PMID
dihydrophloroglucinol:NADP+ oxidoreductase | NADP + Dihydrophloroglucinol <-> H+ + NADPH + Phloroglucinol | cytosol | 1.3.1.57 | - | -
rxn07622 | H2O + Dihydrophloroglucinol -> H+ + 3-Hydroxy-5-oxohexanoate | cytosol | 3.7.1.- | - | -
3-hydroxy-5-oxohexanoyl-CoA:acetate CoA-transferase | H+ + Acetyl-CoA + 3-Hydroxy-5-oxohexanoate <-> Acetate + 3-Hydroxy-5-oxohexanoyl-CoA | cytosol | 2.8.3.1, 2.8.3.8 | (NZ_CP016278_1_1166246_1165617 or NZ_CP016278_1_3933684_3934307) and NZ_CP016278_1_1166960_1165629 | -
Butanoyl-CoA:acetate CoA-transferase | Acetate + Butyryl-CoA <-> Acetyl-CoA + Butyrate | cytosol | 2.8.3.1, 2.8.3.8 | (NZ_CP016278_1_1166246_1165617 or NZ_CP016278_1_3933684_3934307) and NZ_CP016278_1_1166960_1165629 | -
Acetoacetyl-CoA:acetate CoA-transferase | Acetate + Acetoacetyl-CoA <-> Acetyl-CoA + Acetoacetate | cytosol | 2.8.3.1, 2.8.3.8 | (NZ_CP016278_1_1166246_1165617 or NZ_CP016278_1_3933684_3934307) and NZ_CP016278_1_1166960_1165629 | -
rxn07624 | CoA + 3-Hydroxy-5-oxohexanoyl-CoA <-> H+ + Acetyl-CoA + (S)-3-Hydroxybutyryl-CoA | cytosol | 2.3.1.- | - | -
Acetyl-CoA:hexanoate-CoA transferase | Acetyl-CoA + Hexanoate <-> Acetate + Hexanoyl-CoA | cytosol | 2.8.3.1, 2.8.3.8 | (NZ_CP016278_1_1166246_1165617 or NZ_CP016278_1_3933684_3934307) and NZ_CP016278_1_1166960_1165629 | -
Acyl-CoA:acetate CoA-transferase | Acetate + Acyl-CoA -> H+ + Acetyl-CoA + Alkanate | cytosol | 2.8.3.1, 2.8.3.8 | (NZ_CP016278_1_1166246_1165617 or NZ_CP016278_1_3933684_3934307) and NZ_CP016278_1_1166960_1165629 | -

Subsystem: PHLOROGLUCINOL-DEG-PWY